Chlorocyclohexane and chlorobenzene degradation in Desulfovibrio desulfuricans ND132
Subsystem of Path2Models BMID000000140396, a genome-scale metabolic model of Desulfovibrio desulfuricans ND132. It holds 2 reactions and 1 gene.
The model assigns no subsystems; reactions are grouped by the KEGG pathway of their KEGG reaction, so a group may be only a fragment of its pathway. Arrows are two-way because the pipeline did not curate directions.

1. 4-carboxymethylenebut-2-en-4-olide lactonohydrolase (MNXR60298_i), EC 3.1.1.45
   H2O + trans-dienelactone <=> H(+) + maleylacetate  (intracellular)
   Genes: MetaCyc_GH21_1693_MONOMER

2. 4-Carboxymethylenebut-2-en-4-olide lactonohydrolase (MNXR10798_i), EC 3.1.1.45
   H2O + 4-carboxylatomethylenebut-2-en-4-olide <=> H(+) + maleylacetate  (intracellular)
   Genes: MetaCyc_GH21_1693_MONOMER